One subsystem of Gut microbiome atlas model msp_1276, a genome-scale metabolic model of Succinatimonas hippei (metagenomic species pangenome msp_1276): 20 reactions.
The model file names no subsystems; reactions are grouped by the subsystem or pathway that their identifiers have in BiGG, VMH, KEGG or MetaCyc, so a group may be only a fragment of its pathway.

1. ATP:L-aspartate 4-phosphotransferase, EC 2.7.2.4
   ATP + L-Aspartate + H+ ⇌ ADP + 4-Phospho-L-aspartate  (cytosol)

2. L-Aspartate-4-semialdehyde:NADP+ oxidoreductase (phosphorylating), EC 1.2.1.11
   NADP + Phosphate + L-Aspartate4-semialdehyde ⇌ NADPH + 4-Phospho-L-aspartate  (cytosol)

3. L-O-Phosphoserine phosphohydrolase, EC 3.1.3.3
   H2O + phosphoserine → Phosphate + L-Serine + H+  (cytosol)

4. L-serine ammonia-lyase, EC 4.2.1.13, 4.3.1.15, 4.3.1.17, 4.3.1.19
   L-Serine → NH3 + Pyruvate  (cytosol)

5. 5,10-Methylenetetrahydrofolate:glycine hydroxymethyltransferase, EC 2.1.2.1
   H2O + Glycine + 5-10-Methylenetetrahydrofolate ⇌ L-Serine + Tetrahydrofolate  (cytosol)

6. L-Serine hydro-lyase (adding indoleglycerol-phosphate), EC 4.2.1.20
   L-Serine + Indoleglycerol phosphate → H2O + L-Tryptophan + Glyceraldehyde3-phosphate  (cytosol)

7. CDPdiacylglycerol:L-serine 3-O-phosphatidyltransferase, EC 2.7.8.8
   L-Serine + CDP-diacylglycerol → CMP + H+ + ps_BS  (cytosol)

8. D-Glycerate:NADP+ 2-oxidoreductase, EC 1.1.1.26, 1.1.1.29, 1.1.1.81
   NADH + H+ + Hydroxypyruvate → NAD + Glycerate  (cytosol)

9. D-Glycerate:NADP+ 2-oxidoreductase, EC 1.1.1.79, 1.1.1.81
   NADPH + H+ + Hydroxypyruvate → NADP + Glycerate  (cytosol)

10. L-Homoserine:NAD+ oxidoreductase, EC 1.1.1.3
   NADH + H+ + L-Aspartate4-semialdehyde → NAD + L-Homoserine  (cytosol)

11. ATP:L-homoserine O-phosphotransferase, EC 2.7.1.39
   ATP + L-Homoserine → ADP + O-Phospho-L-homoserine  (cytosol)

12. O-Phospho-L-homoserine phospho-lyase (adding water), EC 4.2.3.1, 4.2.99.2
   H2O + O-Phospho-L-homoserine → Phosphate + H+ + L-Threonine  (cytosol)

13. L-threonine ammonia-lyase, EC 4.3.1.19
   L-Threonine → NH3 + 2-Oxobutyrate  (cytosol)

14. L-Homoserine:NADP+ oxidoreductase, EC 1.1.1.3
   NADPH + H+ + L-Aspartate4-semialdehyde → NADP + L-Homoserine  (cytosol)

15. 3-Phosphoserine:2-oxoglutarate aminotransferase, EC 2.6.1.52
   2-Oxoglutarate + phosphoserine ⇌ L-Glutamate + 3-Phosphonooxypyruvate  (cytosol)

16. 3-Phospho-D-glycerate:NAD+ 2-oxidoreductase, EC 1.1.1.95
   NADH + H+ + 3-Phosphonooxypyruvate → NAD + 3-Phosphoglycerate  (cytosol)

17. L-Allothreonine acetaldehyde-lyase, EC 4.1.2.5
   L-Allothreonine → Glycine + Acetaldehyde  (cytosol)

18. L-Threonine acetaldehyde-lyase, EC 4.1.2.5
   Glycine + Acetaldehyde → L-Threonine  (cytosol)

19. dihydrolipoylprotein:NAD+ oxidoreductase, EC 1.8.1.4
   NAD + Dihydrolipolprotein ⇌ NADH + H+ + Lipoylprotein  (cytosol)

20. L-2,4-diaminobutanoate carboxy-lyase, EC 4.1.1.86
   H+ + L-2,4-Diaminobutyrate → CO2 + 1,3-Propanediamine  (cytosol)

Subsystem: Glycine, serine and threonine metabolism